Glycine, serine and threonine metabolism in Saccharomyces cerevisiae S288C
Subsystem of The Consensus Genome-Scale Metabolic Model of Yeast (hongzhonglu/digital_cell_course), a genome-scale metabolic model of Saccharomyces cerevisiae S288C. It holds 25 reactions and 21 genes.

- ATP + L-aspartate → 4-phospho-L-aspartate + ADP in the cytoplasm. aspartate kinase (EC 2.7.2.4), encoded by HOM3. PMID 9315655.
- 4-phospho-L-aspartate + H+ + NADPH → L-aspartate 4-semialdehyde + NADP(+) + phosphate in the cytoplasm. aspartate-semialdehyde dehydrogenase (EC 1.2.1.11), encoded by HOM2. PMID 2570346.
- H+ + L-aspartate 4-semialdehyde + NADH → L-homoserine + NAD in the cytoplasm. homoserine dehydrogenase (NADH) (EC 1.1.1.3), encoded by HOM6. PMID 8500624, 11341914.
- ATP + L-homoserine → ADP + H+ + O-phospho-L-homoserine in the cytoplasm. homoserine kinase (EC 2.7.1.39), encoded by THR1. PMID 8973190.
- H2O + O-phospho-L-homoserine → L-threonine + phosphate in the cytoplasm. threonine synthase (EC 4.2.3.1), encoded by THR4. PMID 8082795.
- L-threonine → 2-oxobutanoate + ammonium in the cytoplasm. L-threonine deaminase (EC 4.3.1.17, 4.3.1.19), encoded by CHA1. PMID 1628804.
- H+ + L-aspartate 4-semialdehyde + NADPH → L-homoserine + NADP(+) in the cytoplasm. homoserine dehydrogenase (NADP) (EC 1.1.1.3), encoded by HOM6. PMID 8500624.
- L-allothreonine + NADP(+) ⇌ H+ + L-2-amino-3-oxobutanoate + NADPH in the cytoplasm. L-allo-threonine dehydrogenase (EC 1.1.1.381), encoded by ORA1. PMID 12535615.
- coenzyme A + L-2-amino-3-oxobutanoate → acetyl-CoA + L-glycine in the cytoplasm. glycine C-acetyltransferase, no gene assigned. PMID 3086094.
- L-serine + THF ⇌ 5,10-methylenetetrahydrofolate + H2O + L-glycine in the cytoplasm. glycine hydroxymethyltransferase (EC 2.1.2.1), encoded by SHM2. PMID 8852837. alternative MetaNetX ID MNXR124474 (PR #220)
- H+ + L-2-amino-3-oxobutanoate → aminoacetone + carbon dioxide in the cytoplasm. L-2-amino-3-oxobutanoate decarboxylation (spontaneous), no gene assigned.
- aminoacetone + H2O + oxygen → ammonium + hydrogen peroxide + methylglyoxal in the cytoplasm. Aminoacetone:oxygen oxidoreductase(deaminating)(flavin-containing), no gene assigned. PMID 3086094.
- L-serine + NADP(+) → H+ + L-alpha-formylglycine + NADPH in the cytoplasm. L-serine dehydrogenase (EC 1.1.1.381), encoded by ORA1. PMID 12535615.
- L-serine + THF ⇌ 5,10-methylenetetrahydrofolate + H2O + L-glycine in the mitochondrion. glycine hydroxymethyltransferase (EC 2.1.2.1), encoded by SHM1. PMID 22672422, 8852837. alternative MetaNetX ID MNXR124474 (PR #220)
- L-glycine + NAD + THF → 5,10-methylenetetrahydrofolate + ammonium + carbon dioxide + NADH in the mitochondrion. glycine cleavage system (EC 1.4.4.2, 1.8.1.4, 2.1.2.10), encoded by GCV3 and GCV1 and LPD1 and GCV2.
- dihydrolipoamide + NAD → H+ + lipoamide + NADH in the mitochondrion. glycine-cleavage complex (lipoamide) (EC 1.2.4.2, 1.4.4.2, 1.8.1.4, 2.1.2.10, 2.3.1.61), encoded by (GCV3 and GCV1 and LPD1 and GCV2) or (KGD2 and LPD1 and KGD1).
- L-threonine → 2-oxobutanoate + ammonium in the mitochondrion. L-threonine deaminase (EC 4.3.1.19), encoded by ILV1. PMID 3289762.
- 3-phosphonato-D-glycerate(3-) + NAD → 3-phospho-hydroxypyruvate + H+ + NADH in the cytoplasm. phosphoglycerate dehydrogenase (EC 1.1.1.399, 1.1.1.95), encoded by SER3 or SER33. PMID 12525494.
- 3-phospho-hydroxypyruvate + L-glutamate → 2-oxoglutarate + 3-phospho-serine in the cytoplasm. phosphoserine transaminase (EC 2.6.1.52), encoded by SER1. PMID 8017107.
- NAD + 2-hydroxyglutarate ⇌ 2-oxoglutarate + H+ + NADH in the cytoplasm. phosphoglycerate dehydrogenase (EC 1.1.1.95), encoded by SER33 or SER3. metabolites observed in metabolomics data (PR #156)
- 3-phospho-serine + H2O → L-serine + phosphate in the cytoplasm. phosphoserine phosphatase (L-serine) (EC 3.1.3.3), encoded by SER2. PMID 1326413.
- L-homocysteine + L-serine → H2O + L-cystathionine in the cytoplasm. cystathionine beta-synthase (EC 4.2.1.22), encoded by CYS4. PMID 10766767.
- L-serine → ammonium + pyruvate in the cytoplasm. L-serine deaminase (EC 4.3.1.17, 4.3.1.19), encoded by CHA1. PMID 2194168.
- H2O + O-phospho-L-threonine → L-threonine + phosphate in the cytoplasm. acid phosphatase / phosphotransferase (EC 3.1.3.-), no gene assigned. added after the Biolog update (PR #149); rhea:30579;O-phospho-L-threonine_P Source
- H2O + O-phosphonatooxy-D-serine(2-) ⇌ phosphate + D-Serine in the cytoplasm. D-O-Phosphoserine phosphohydrolase (EC 3.1.3.3), no gene assigned. added after the Biolog update (PR #149); rhea:24873;O-phosphonatooxy-D-serine(2-)_P Source

Genes: HOM3, HOM2, CYS4, GCV3, GCV1, LPD1, GCV2, SHM2, SHM1, KGD2, KGD1, HOM6, THR1, ORA1, CHA1, ILV1, SER3, SER33, SER2, SER1, THR4